BC01_08 (blhansen/GEM_method_review): Exchange and demand reactions
Organism: an organism or community that the file does not name
59 reactions.

Boundary reactions, nucleus, leaves the system: 4-oxo-retinoic acid; gamma-aminobutyric acid.
Boundary reactions, cytoplasm, leaves the system: spermine(4+); taurine; L-cystine; folic acid.
Boundary reactions, extracellular space, both ways: (R)-3-aminoisobutyric acid; acetylcholine; beta-alanine; ATP(4-); mono(glucosyluronic acid)bilirubin(2-); bilirubin(2-); beta-carotene; diglyceride; Lea glycolipid; alpha-Neu5Ac-(2->3)-beta-D-Gal (1->4)-[alpha-L-Fuc-(1->3)]-beta-D-GlcNAc-(1->3)-beta-D-Gal-(1->4)-beta-D-Glc-(1<->1')-Cer; alpha-L-Fuc-(1->2)-beta-D-Gal-(1->4)-[alpha-L-Fuc-(1->3)]-beta-D-GlcNAc-(1->3)-beta-D-Gal-(1->4)-beta-D-Glc-(1->1')-Cer; Leb glycolipid; Lacto-N-fucopentaosyl III ceramide; Gal-Gal-Gal-Gal-Gal-Glc-Cer; D-glucopyranose; L-gamma-glutamyl-L-alanine; glycerate; leukotriene C4(2-); leukotriene E4(1-); monoglyceride; superoxide; phosphatidylethanolamine; phosphatidyl-L-serine(1-); fatty acid anion; sphingosylphosphocholine acid; sphinganine 1-phosphate(1-); 7,9-dihydro-1H-purine-2,6,8(3H)-trione; UTP(4-); calciol; 7,8-dihydroneopterin 3'-triphosphate(4-); hydrosulfide; 7,8-dihydroneopterin; glycolithocholate; cyanosulfurous acid anion; 3-hydroxy butyryl carnitine; 3-hydroxydecanoylcarnitine; O-butanoylcarnitine; tiglyl carnitine; glycylglycine; sorbitol; S-sulfo-L-cysteine; coenzyme Q10; ubiquinol-10; 3-(4-hydroxyphenyl)pyruvate; 5-oxoprolinate; 5'-xanthylate(2-); dCMP(2-); AM4N9 (cyclosporine); AM4N (cyclosporine); AM9 (cyclosporine); cyclosporine; 31-O-Desmethyl,19-Hydroxy,37, 39-Epoxy-tacrolimus; Tacrolimus.